Lysolipid Incorporation into ER PC(16:1(9Z)/16:1(9Z)) (SMP0002515, PW002785)

Organism: Saccharomyces cerevisiae
Category: Metabolite Pathway / Metabolic

Description:
Lysolipids such as lysophosphatidylethanolamine, lysophosphatidylcholine, lysophosphatidylserine and lysophosphatidylinositol get transported into the cell through a phospholipid ATPase. Once in the cytosol they are incorporated into the ER membrane through a Ale1p transport membrane where phosphatidylcholine is generated.

Reactions:
1. Adenosine triphosphate + Water + Lyso-PI(0:0/16:1(9Z)) => Adenosine diphosphate + Phosphate + Lyso-PI(0:0/16:1(9Z)); enzyme: Phospholipid-transporting ATPase (DNF2, LEM3, DNF1); in Cell Membrane
2. Lyso-PI(0:0/16:1(9Z)) => PI(16:1(9Z)/16:1(9Z)); enzyme: Ale1p acyltransferase; in Endoplasmic Reticulum Membrane
3. Lyso-PS(0:0/16:1(9Z)) + Adenosine triphosphate + Water => Adenosine diphosphate + Phosphate + Lyso-PS(0:0/16:1(9Z)); enzyme: Phospholipid-transporting ATPase (DNF2, LEM3, DNF1); in Cell Membrane
4. Lyso-PS(0:0/16:1(9Z)) => PS(16:1(9Z)/16:1(9Z)); enzyme: Ale1p acyltransferase; in Endoplasmic Reticulum Membrane
5. Lyso-PI(16:1(9Z)/0:0) + Adenosine triphosphate + Water => Lyso-PI(16:1(9Z)/0:0) + Adenosine diphosphate + Phosphate; enzyme: Phospholipid-transporting ATPase (DNF2, LEM3, DNF1); in Cell Membrane
6. Lyso-PI(16:1(9Z)/0:0) => PI(16:1(9Z)/16:1(9Z)); enzyme: Ale1p acyltransferase; in Endoplasmic Reticulum Membrane
7. Lyso-PS(16:1(9Z)/0:0) + Adenosine triphosphate + Water => Lyso-PS(16:1(9Z)/0:0) + Adenosine diphosphate + Phosphate; enzyme: Phospholipid-transporting ATPase (DNF2, LEM3, DNF1); in Cell Membrane
8. 2 Lyso-PS(16:1(9Z)/0:0) => PS(16:1(9Z)/16:1(9Z)); enzyme: Ale1p acyltransferase; in Endoplasmic Reticulum
9. LysoPC(16:1(9Z)/0:0) + Adenosine triphosphate + Water => Adenosine diphosphate + Phosphate + LysoPC(16:1(9Z)/0:0); enzyme: Phospholipid-transporting ATPase (DNF2, LEM3, DNF1); in Cell Membrane
10. LysoPC(16:1(9Z)/0:0) => PC(16:1(9Z)/16:1(9Z)); enzyme: Ale1p acyltransferase
11. Water + LysoPC(16:1(9Z)/0:0) => a carboxylate + Glycerophosphocholine; enzyme: Lysophospholipase NTE1 (NTE1); EC 3.1.1.5
12. Water + Glycerophosphocholine => Hydrogen Ion + Choline + Glycerol 3-phosphate; enzyme: Glycerophosphodiester phosphodiesterase GDE1 (GDE1); EC 3.1.4.46
13. Choline + Adenosine triphosphate => Adenosine diphosphate + Hydrogen Ion + Phosphorylcholine; enzyme: Choline kinase (CKI1); EC 2.7.1.32
14. Cytidine triphosphate + Hydrogen Ion + Phosphorylcholine => CDP-Choline + Pyrophosphate; enzyme: Choline-phosphate cytidylyltransferase (PCT1); EC 2.7.7.15
15. DG(16:1(9Z)/16:1(9Z)/0:0) + CDP-Choline => Cytidine monophosphate + Hydrogen Ion + PC(16:1(9Z)/16:1(9Z)); enzyme: diacylglycerol cholinephosphotransferase (CPT1)
16. LysoPE(16:1(9Z)/0:0) + Adenosine triphosphate + Water => LysoPE(16:1(9Z)/0:0) + Adenosine diphosphate + Phosphate; enzyme: Phospholipid-transporting ATPase (DNF2, LEM3, DNF1); in Cell Membrane
17. LysoPE(16:1(9Z)/0:0) => PE(16:1(9Z)/16:1(9Z)); enzyme: Ale1p acyltransferase; in Mitochondrial Inner Membrane
18. PE(16:1(9Z)/16:1(9Z)) + S-Adenosylmethionine => S-Adenosylhomocysteine + Hydrogen Ion + PE-NMe(16:1(9Z)/16:1(9Z)); enzyme: Phosphatidylethanolamine N-methyltransferase (CHO2); EC 2.1.1.17
19. PE-NMe(16:1(9Z)/16:1(9Z)) + S-Adenosylmethionine => S-Adenosylhomocysteine + Hydrogen Ion + PE-NMe2(16:1(9Z)/16:1(9Z)); enzyme: Phosphatidyl-N-methylethanolamine N-methyltransferase (OPI3); EC 2.1.1.17,2.1.1.71
20. PE-NMe2(16:1(9Z)/16:1(9Z)) + S-Adenosylmethionine => S-Adenosylhomocysteine + Hydrogen Ion + PC(16:1(9Z)/16:1(9Z)); enzyme: Phosphatidyl-N-methylethanolamine N-methyltransferase (OPI3)

Proteins:
Glycerophosphodiester phosphodiesterase GDE1 (GDE1, Q02979); diacylglycerol cholinephosphotransferase (CPT1, P17898); Lysophospholipase NTE1 (NTE1, Q04958); Choline kinase (CKI1, P20485); Choline-phosphate cytidylyltransferase (PCT1, P13259); Phosphatidyl-N-methylethanolamine N-methyltransferase (OPI3, P05375); Phosphatidylethanolamine N-methyltransferase (CHO2, P05374); Phospholipid-transporting ATPase DNF2 (DNF2, Q12675); Phospholipid-transporting ATPase DNF1 (DNF1, P32660); Ale1p acyltransferase; Alkylphosphocholine resistance protein LEM3 (LEM3, P42838)

Metabolites:
Adenosine diphosphate; Adenosine triphosphate; CDP-Choline; Choline; Cytidine monophosphate; Cytidine triphosphate; DG(16:1(9Z)/16:1(9Z)/0:0); Glycerol 3-phosphate; Glycerophosphocholine; Hydrogen Ion; Lyso-PI(0:0/16:1(9Z)); Lyso-PI(16:1(9Z)/0:0); Lyso-PS(0:0/16:1(9Z)); Lyso-PS(16:1(9Z)/0:0); LysoPC(16:1(9Z)/0:0); LysoPE(16:1(9Z)/0:0); PC(16:1(9Z)/16:1(9Z)); PE(16:1(9Z)/16:1(9Z)); PE-NMe(16:1(9Z)/16:1(9Z)); PE-NMe2(16:1(9Z)/16:1(9Z)); PI(16:1(9Z)/16:1(9Z)); PS(16:1(9Z)/16:1(9Z)); Phosphate; Phosphorylcholine; Pyrophosphate; S-Adenosylhomocysteine; S-Adenosylmethionine; Water; a carboxylate

References:
PMID 17951629, PMID 9169872, PMID 24374639, PMID 16847258, PMID 9169873, PMID 14562106, PMID 14562095, PMID 9169875, PMID 2536698, PMID 9169871